One subsystem of AGORA2 Dorea sp D27, a genome-scale metabolic model of Dorea sp D27, version 2.01: 16 reactions and 27 genes.

1. 5-Aminopentanoate:lipoate oxidoreductase (cyclizing), EC 1.4.1.12, 1.21.4.1
   5-Aminopentanoate + Lipoate ⇌ dihydrolipoate + proton + D-proline  (cytosol)
   Genes: HMPREF0980_RS18730 or (HMPREF0980_RS15270 or HMPREF0980_RS15285 or HMPREF0980_RS13825 or HMPREF0980_RS15290) or (HMPREF0980_RS15290 or HMPREF0980_RS15270 or HMPREF0980_RS15285 or HMPREF0980_RS13825)

2. proline racemase, EC 5.1.1.4
   L-proline ⇌ D-proline  (cytosol)
   Genes: HMPREF0980_RS15260

3. Trans-aconitate methyltransferase, EC 2.1.1.144
   trans-Aconitate + S-Adenosyl-L-methionine → E-3-carboxy-2-pentenedioate 6-methyl ester + S-Adenosyl-L-homocysteine  (cytosol)
   Genes: HMPREF0980_RS07880

4. acetylornithine transaminase, EC 2.6.1.11
   N(2)-acetyl-L-ornithine + 2-Oxoglutarate ⇌ 2-acetamido-5-oxopentanoate + L-glutamate  (cytosol)
   Genes: HMPREF0980_RS11350 or HMPREF0980_RS11535

5. glutamate 5-kinase, EC 2.7.2.11
   ATP + L-glutamate → ADP + L-Glutamate 5-phosphate  (cytosol)
   Genes: HMPREF0980_RS11505

6. Glutamate-5-semialdehyde dehydrogenase, reversible, EC 1.2.1.41
   L-Glutamate 5-phosphate + proton + Nicotinamide adenine dinucleotide phosphate - reduced ⇌ L-Glutamate 5-semialdehyde + Nicotinamide adenine dinucleotide phosphate + hydrogenphosphate  (cytosol)
   Genes: HMPREF0980_RS11510

7. ornithine transacetylase, EC 2.3.1.35
   N(2)-acetyl-L-ornithine + L-glutamate ⇌ N-acetyl-L-glutamate(2-) + Ornithine  (cytosol)
   Genes: HMPREF0980_RS11525

8. acetylglutamate kinase, EC 2.7.2.8
   N-acetyl-L-glutamate(2-) + ATP → N-acetyl-L-gamma-glutamyl phosphate(3-) + ADP  (cytosol)
   Genes: HMPREF0980_RS11530

9. ornithine cyclodeaminase, EC 4.3.1.12
   Ornithine → Ammonium + L-proline  (cytosol)
   Genes: HMPREF0980_RS07230 or HMPREF0980_RS15555 or HMPREF0980_RS03030

10. L-ProlineNADP+ 5-oxidoreductase, EC 1.5.1.2
   Nicotinamide adenine dinucleotide phosphate + L-proline ⇌ 1-Pyrroline-5-carboxylate + 2 proton + Nicotinamide adenine dinucleotide phosphate - reduced  (cytosol)
   Genes: HMPREF0980_RS01545 or HMPREF0980_RS00600 or HMPREF0980_RS07175

11. L-ProlineNAD+ 5-Oxidoreductase, EC 1.5.1.2, 1.5.99.8
   Nicotinamide adenine dinucleotide + L-proline → 1-Pyrroline-5-carboxylate + 2 proton + Nicotinamide adenine dinucleotide - reduced  (cytosol)
   Genes: HMPREF0980_RS07175 or HMPREF0980_RS01545 or HMPREF0980_RS00600

12. Carbamate kinase
   ATP + Carbon dioxide + Ammonium → ADP + Carbamoyl phosphate + 2 proton  (cytosol)
   Genes: HMPREF0980_RS06140 or HMPREF0980_RS00475

13. 2-dehydro-3-deoxy-phosphogluconate aldolase, EC 4.1.2.14
   4-hydroxy-2-oxoglutarate(2-) ⇌ glyoxylate + Pyruvate  (cytosol)
   Genes: (HMPREF0980_RS13250 or HMPREF0980_RS14365) and (HMPREF0980_RS14365 or HMPREF0980_RS13250)

14. N-Methylimidazolidine-2,4-dione amidohydrolase (ATP-hydrolysing)
   ATP + 2 Water + N-Methylhydantoin ⇌ ADP + 2 proton + N-Carbamoylsarcosine + hydrogenphosphate  (cytosol)
   Genes: HMPREF0980_RS11780 or HMPREF0980_RS11785

15. methylthioadenosine nucleosidase, EC 3.2.2.16
   5-Methylthioadenosine + Water → 5-Methylthio-D-ribose + Adenine  (cytosol)
   Genes: HMPREF0980_RS07025 and HMPREF0980_RS07025

16. 5-Methylthioribose-1-Phosphate Isomerase, EC 5.3.1.23
   5-Methylthio-5-deoxy-D-ribose 1-phosphate ⇌ 5-Methylthio-5-deoxy-D-ribulose 1-phosphate  (cytosol)
   Genes: HMPREF0980_RS03730

Genes: HMPREF0980_RS18730, HMPREF0980_RS15270, HMPREF0980_RS15285, HMPREF0980_RS13825, HMPREF0980_RS15290, HMPREF0980_RS11530, HMPREF0980_RS07880, HMPREF0980_RS11350, HMPREF0980_RS11535, HMPREF0980_RS06140, HMPREF0980_RS00475, HMPREF0980_RS13250, HMPREF0980_RS14365, HMPREF0980_RS11510, HMPREF0980_RS11505, HMPREF0980_RS11780, HMPREF0980_RS11785, HMPREF0980_RS07025, HMPREF0980_RS03730, HMPREF0980_RS07230, HMPREF0980_RS15555, HMPREF0980_RS03030, HMPREF0980_RS11525, HMPREF0980_RS01545, HMPREF0980_RS00600, HMPREF0980_RS07175, HMPREF0980_RS15260

Subsystem: Arginine and proline metabolism